GintestinalisAssemblageBGS_B (maureencarey/paradigm): Fatty Acid Metabolism
Organism: an organism or community that the file does not name
7 reactions and 3 genes.
The model file names no subsystems; reactions are grouped by the subsystem or pathway that their identifiers have in BiGG, VMH, KEGG or MetaCyc, so a group may be only a fragment of its pathway.

1. Coniferonic acid:CoA ligase (AMP-forming)
   ATP + Coniferonic acid (18:4(5Z,9Z,12Z,15Z)) + Coenzyme A → AMP + Coniferonyl-coa + H+ + Diphosphate  (cytosol)
   Genes: GSB_9062-t26_1-p1

2. Fatty acid  CoA ligase  tetradecenoate, EC 6.2.1.3
   ATP + Coenzyme A + Tetradecenoate (n-C14:1) → AMP + Diphosphate + Tetradecenoyl-CoA (n-C14:1CoA)  (cytosol)
   Genes: GSB_113892-t26_1-p1 or GSB_9062-t26_1-p1

3. Pinolenic acid:CoA ligase (AMP-forming)
   ATP + Coenzyme A + Pinolenic acid (18:3(5Z,9Z,12Z)) → AMP + Pinolenyl-coa + Diphosphate  (cytosol)
   Genes: GSB_9062-t26_1-p1

4. Fatty acyl ACP hydrolase, EC 3.1.2.14
   H2O + Octadecanoyl-ACP (n-C18:0ACP) → Acyl carrier protein + H+ + Octadecanoate (n-C18:0)  (cytosol)

5. Fatty acid synthase  n C240   lumped reaction
   9 H+ + 3 Malonyl CoA C24H33N7O19P3S + 6 Nicotinamide adenine dinucleotide phosphate - reduced + Octadecanoate (n-C18:0) → 3 CO2 + 3 Coenzyme A + 3 H2O + 6 Nicotinamide adenine dinucleotide phosphate + Tetracosanoate n C240  (cytosol)
   Genes: GSB_88581-t26_1-p1

6. Fatty acid synthase  n C260
   3 H+ + Malonyl CoA C24H33N7O19P3S + 2 Nicotinamide adenine dinucleotide phosphate - reduced + Tetracosanoate n C240 → CO2 + Coenzyme A + H2O + Hexacosanoate n C260 + 2 Nicotinamide adenine dinucleotide phosphate  (cytosol)
   Genes: GSB_88581-t26_1-p1

7. Long-Chain-Fatty-Acid Coenzyme A Ligase
   ATP + Coenzyme A + Dodecanoate (n-C12:0) → AMP + Dodecanoyl-CoA (n-C12:0CoA) + Diphosphate  (cytosol)